Biosynthesis of nucleotide sugars - Sulfitobacter dubius
KEGG pathway sdub01250
Organism: Sulfitobacter dubius (Prokaryotes > Bacteria > Alphaproteobacteria > Sulfitobacter)
Projected from a reference pathway through KEGG orthologs, so not all of it need apply to this organism.
Only part of this genome's gene assignments is listed here.
Class: Pathway map

UDP-MurNAc biosynthesis, Fru-6P => UDP-MurNAc (module M00995, complete in this genome)
1. D-Fructose 6-phosphate => D-Glucosamine 6-phosphate. L-Glutamine + D-Fructose 6-phosphate <=> L-Glutamate + D-Glucosamine 6-phosphate (R00768, EC 2.6.1.16). Catalysed by glutamine---fructose-6-phosphate transaminase (isomerizing): glmS (R1T39_05470).
2. D-Glucosamine 6-phosphate => alpha-D-Glucosamine 1-phosphate. alpha-D-Glucosamine 1-phosphate <=> D-Glucosamine 6-phosphate (R02060, EC 5.4.2.10). Catalysed by phosphoglucosamine mutase: glmM (R1T39_05900).
3. alpha-D-Glucosamine 1-phosphate => N-Acetyl-alpha-D-glucosamine 1-phosphate. Acetyl-CoA + alpha-D-Glucosamine 1-phosphate <=> CoA + N-Acetyl-alpha-D-glucosamine 1-phosphate (R05332, EC 2.3.1.157). Catalysed by bifunctional UDP-N-acetylglucosamine pyrophosphorylase / glucosamine-1-phosphate N-acetyltransferase: glmU (R1T39_05465).
4. N-Acetyl-alpha-D-glucosamine 1-phosphate => UDP-N-acetyl-alpha-D-glucosamine. UTP + N-Acetyl-alpha-D-glucosamine 1-phosphate <=> Diphosphate + UDP-N-acetyl-alpha-D-glucosamine (R00416, EC 2.7.7.23). Catalysed by bifunctional UDP-N-acetylglucosamine pyrophosphorylase / glucosamine-1-phosphate N-acetyltransferase: glmU.
5. UDP-N-acetyl-alpha-D-glucosamine => UDP-N-acetyl-3-(1-carboxyvinyl)-D-glucosamine. Phosphoenolpyruvate + UDP-N-acetyl-alpha-D-glucosamine <=> UDP-N-acetyl-3-(1-carboxyvinyl)-D-glucosamine + Orthophosphate (R00660, EC 2.5.1.7). Catalysed by UDP-N-acetylglucosamine 1-carboxyvinyltransferase: murA (R1T39_13470).
6. UDP-N-acetyl-3-(1-carboxyvinyl)-D-glucosamine => UDP-N-acetylmuramate. UDP-N-acetylmuramate + NAD+ <=> UDP-N-acetyl-3-(1-carboxyvinyl)-D-glucosamine + NADH + H+ (R03191, EC 1.3.1.98). Catalysed by UDP-N-acetylmuramate dehydrogenase: murB (R1T39_05705). Alternatively: UDP-N-acetylmuramate + NADP+ <=> UDP-N-acetyl-3-(1-carboxyvinyl)-D-glucosamine + NADPH + H+ (R03192, EC 1.3.1.98). Catalysed by UDP-N-acetylmuramate dehydrogenase: murB.

dTDP-L-Rha biosynthesis, Glc-1P => dTDP-L-Rha (module M00793, complete in this genome)
1. D-Glucose 1-phosphate => dTDP-glucose. dTTP + D-Glucose 1-phosphate <=> Diphosphate + dTDP-glucose (R02328, EC 2.7.7.24). Catalysed by glucose-1-phosphate thymidylyltransferase: rfbA (R1T39_18850).
2. dTDP-glucose => dTDP-4-oxo-6-deoxy-D-glucose. dTDP-glucose <=> dTDP-4-oxo-6-deoxy-D-glucose + H2O (R06513, EC 4.2.1.46). Catalysed by dTDP-glucose 4,6-dehydratase: rfbB (R1T39_18860).
3. dTDP-4-oxo-6-deoxy-D-glucose <=> dTDP-4-dehydro-beta-L-rhamnose (R06514, EC 5.1.3.13). Catalysed by dTDP-4-dehydrorhamnose 3,5-epimerase: rfbC (R1T39_18865).
4. dTDP-4-dehydro-beta-L-rhamnose => dTDP-L-rhamnose. dTDP-L-rhamnose + NADP+ <=> dTDP-4-dehydro-beta-L-rhamnose + NADPH + H+ (R02777, EC 1.1.1.133). Catalysed by dTDP-4-dehydrorhamnose reductase: rfbD (R1T39_18855).

UDP-Glc biosynthesis, Glc => UDP-Glc (module M00549, complete in this genome)
1. alpha-D-Glucose => alpha-D-Glucose 6-phosphate. ATP + alpha-D-Glucose <=> ADP + alpha-D-Glucose 6-phosphate (R01786, EC 2.7.1.2). Catalysed by glucokinase: R1T39_15390.
2. alpha-D-Glucose 6-phosphate => D-Glucose 1-phosphate. Reaction R00959.
3. D-Glucose 1-phosphate => UDP-glucose. UTP + D-Glucose 1-phosphate <=> Diphosphate + UDP-glucose (R00289, EC 2.7.7.9). Catalysed by UTP--glucose-1-phosphate uridylyltransferase: galU (R1T39_10465).

UDP-GlcA/GalA biosynthesis, UDP-Glc => UDP-GlcA => UDP-GalA (module M00999, complete in this genome)
1. UDP-glucose => UDP-glucuronate. UDP-glucose + H2O + 2 NAD+ <=> UDP-glucuronate + 2 NADH + 2 H+ (R00286, EC 1.1.1.22). Catalysed by UDPglucose 6-dehydrogenase: R1T39_16080.
2. UDP-glucuronate <=> UDP-D-galacturonate (R01385, EC 5.1.3.6). Catalysed by UDP-glucuronate 4-epimerase: R1T39_16350.

UDP-Galf biosynthesis, UDP-Glc => UDP-Galf (module M01004, complete in this genome)
1. UDP-glucose <=> UDP-alpha-D-galactose (R00291, EC 5.1.3.2). Catalysed by UDP-glucose 4-epimerase: galE (R1T39_18745).
2. UDP-alpha-D-galactose <=> UDP-alpha-D-galactofuranose (R00505, EC 5.4.99.9). Catalysed by UDP-galactopyranose mutase: glf (R1T39_18935).

GDP-Man biosynthesis, Fru-6P => GDP-Man (module M01000, complete in this genome)
1. D-Fructose 6-phosphate <=> D-Mannose 6-phosphate. D-Mannose 6-phosphate <=> D-Fructose 6-phosphate (R00772, EC 5.3.1.8). Catalysed by mannose-1-phosphate guanylyltransferase / mannose-6-phosphate isomerase: R1T39_18795.
2. D-Mannose 6-phosphate => D-Mannose 1-phosphate. Reaction R01818.
3. D-Mannose 1-phosphate => GDP-mannose. GTP + D-Mannose 1-phosphate <=> Diphosphate + GDP-mannose (R00885, EC 2.7.7.13). Catalysed by mannose-1-phosphate guanylyltransferase / mannose-6-phosphate isomerase: R1T39_18795.

UDP-MurNAc biosynthesis, anhMurNAc => UDP-MurNAc (module M00996, partly present)
1. 1,6-Anhydro-N-acetyl-beta-muramate => N-Acetylmuramic acid 6-phosphate. ATP + 1,6-Anhydro-N-acetyl-beta-muramate + H2O <=> ADP + N-Acetylmuramic acid 6-phosphate (R12755, EC 2.7.1.170). Catalysed by anhydro-N-acetylmuramic acid kinase: R1T39_02595.
2. N-Acetylmuramic acid 6-phosphate => N-Acetylmuramate. Reaction R11785.
3. N-Acetylmuramate => N-Acetylmuramic acid alpha-1-phosphate. Reaction R11024.
4. N-Acetylmuramic acid alpha-1-phosphate => UDP-N-acetylmuramate. N-Acetylmuramic acid alpha-1-phosphate + UTP <=> UDP-N-acetylmuramate + Diphosphate (R11025, EC 2.7.7.99). Catalysed by N-acetyl-alpha-D-muramate 1-phosphate uridylyltransferase: R1T39_10855.

Further reactions
* GDP-mannose => GDP-4-dehydro-6-deoxy-D-mannose. GDP-mannose <=> GDP-4-dehydro-6-deoxy-D-mannose + H2O (R00888, EC 4.2.1.47). Catalysed by GDPmannose 4,6-dehydratase: gmd (R1T39_18825).
* D-Arabinose 5-phosphate => 3-Deoxy-D-manno-octulosonate 8-phosphate. 3-Deoxy-D-manno-octulosonate 8-phosphate + Orthophosphate <=> Phosphoenolpyruvate + D-Arabinose 5-phosphate + H2O (R03254, EC 2.5.1.55). Catalysed by 2-dehydro-3-deoxyphosphooctonate aldolase (KDO 8-P synthase): kdsA (R1T39_15590).
* alpha-D-Glucose 6-phosphate <=> D-Fructose 6-phosphate (R13199, EC 5.3.1.9). Catalysed by glucose-6-phosphate isomerase: pgi (R1T39_03705).
* UDP-L-arabinose <=> UDP-L-arabinofuranose (R09009, EC 5.4.99.9). Catalysed by UDP-galactopyranose mutase: glf.

Modules complete in this genome
* UDP-Glc biosynthesis, Glc => UDP-Glc (M00549)
* dTDP-L-Rha biosynthesis, Glc-1P => dTDP-L-Rha (M00793)
* UDP-GlcNAc biosynthesis, prokaryotes, Fru-6P => UDP-GlcNAc (M00909)
* UDP-MurNAc biosynthesis, Fru-6P => UDP-MurNAc (M00995)
* UDP-GlcA/GalA biosynthesis, UDP-Glc => UDP-GlcA => UDP-GalA (M00999)
* UDP-Galf biosynthesis, UDP-Glc => UDP-Galf (M01004)
* GDP-Man biosynthesis, Fru-6P => GDP-Man (M01000)
